One subsystem of Path2Models BMID000000142434, a genome-scale metabolic model of Propionibacterium acnes HL096PA1: 2 reactions and 2 genes.
The model assigns no subsystems; reactions are grouped by the KEGG pathway of their KEGG reaction, so a group may be only a fragment of its pathway. Arrows are two-way because the pipeline did not curate directions.

1. O3-acetyl-L-serine:hydrogen-sulfide 2-amino-2-carboxyethyltransferase, EC 2.5.1.47, 2.5.1.49, 2.5.1.65, 4.2.99.8
   acetate + L-cysteine zwitterion <-> O-acetyl-L-serine zwitterion + hydrogen sulfide  (intracellular)
   Genes: PAGK_1191

2. acetyl-CoA:L-serine O-acetyltransferase, EC 2.3.1.30
   CoA + O-acetyl-L-serine zwitterion <-> acetyl-CoA(4-) + L-serine  (intracellular)
   Genes: PAGK_1694

Subsystem: Sulfur metabolism